Riboflavin metabolism in an organism or community that the file does not name
Subsystem of SRR9222181.asm1 (Gibbons-Lab/2021_microbiome_course_data), a genome-scale metabolic model of an organism or community that the file does not name. It holds 3 reactions and 4 genes.
The model file names no subsystems; reactions are grouped by the subsystem or pathway that their identifiers have in BiGG, VMH, KEGG or MetaCyc, so a group may be only a fragment of its pathway.

1. Acid phosphatase (FMN) (ACP1_FMN), EC 3.1.3.102, 3.1.3.2
   FMN C17H19N4O9P + H2O => Phosphate + Riboflavin C17H20N4O6  (cytosol)
   Genes: k141_328_23 or k141_722_35
   Rhea 35587, 35588; KEGG R00548; MetaNetX MNXR95393

2. GTP cyclohydrolase II (GTPCII)
   GTP + 3 H2O => 2 5 Diamino 6 hydroxy 4 5 phosphoribosylamino pyrimidine + Formate + 2 H+ + Diphosphate  (cytosol)
   Genes: k141_373_1
   MetaNetX MNXR100454

3. Diaminohydroxyphosphoribosylaminopyrimidine deaminase (DHPPDA)
   2 5 Diamino 6 hydroxy 4 5 phosphoribosylamino pyrimidine + H2O + H+ => 5-Amino-6-(5'-phosphoribosylamino)uracil + Ammonium  (cytosol)
   Genes: k141_783_8
   MetaNetX MNXR97430